One subsystem of output_orthofinder_from_IAI1 (PaulineGHG/aucomana), a genome-scale metabolic model of an organism or community that the file does not name: 10 reactions and 23 genes.

- ATP + acetate ⇌ ADP + acetyl phosphate in the cytosol. propionate kinase/acetate kinase C, anaerobic, encoded by (EcHS_A2446) or (EcHS_A3303) or (EcHS_A1941).
- phosphate + acetyl-CoA ⇌ acetyl phosphate + CoA in the cytosol. putative fused malic enzyme oxidoreductase; putative phosphotransacetylase, encoded by (EcHS_A2592) or (EcHS_A2587) or (EcHS_A2447).
- H+ + formate → CO2 + H2 in the cytosol. formate hydrogenlyase complex iron-sulfur protein, encoded by (EcHS_A2860) or (EcHS_A2856).
- (S)-malate ⇌ H2O + fumarate in the cytosol. fumarate hydratase (fumarase C),aerobic Class II, encoded by (EcHS_A1687) or (EcHS_A4363) or (EcHS_A1686).
- a menaquinol + fumarate ⇌ a menaquinone + succinate in the cytosol. fumarate reductase (anaerobic), encoded by (EcHS_A4397) or (EcHS_A4398) or (EcHS_A4396) or (EcHS_A4395).
- propanoyl-CoA + succinate ⇌ propanoate + succinyl-CoA in the cytosol. propionyl-CoA:succinate-CoA transferase, encoded by EcHS_A3078.
- (R)-methylmalonyl-CoA ⇌ succinyl-CoA in the cytosol. methylmalonyl-CoA mutase, encoded by EcHS_A3075.
- (S)-malate + NAD+ ⇌ oxaloacetate + NADH + H+ in the cytosol. malate dehydrogenase, NAD(P)-binding, encoded by (EcHS_A3425) or (EcHS_A1564).
- formate + acetyl-CoA ⇌ pyruvate + CoA in the cytosol. pyruvate formate-lyase 4/2-ketobutyrate formate-lyase, encoded by (EcHS_A1009) or (EcHS_A2736) or (EcHS_A3302).
- (S)-methylmalonyl-CoA [cytosol] + H+ [extracellular] + Na+ [cytosol] → CO2 [cytosol] + propanoyl-CoA [cytosol] + Na+ [extracellular]. methylmalonyl-CoA decarboxylase, biotin-independent, encoded by EcHS_A3077.

Subsystem: (S)-lactate fermentation to propanoate, acetate and hydrogen